Sphingolipid metabolism in Pseudomonas aeruginosa PA45
Subsystem of AGORA2 Pseudomonas aeruginosa PA45, a genome-scale metabolic model of Pseudomonas aeruginosa PA45, version 2.01. It holds 6 reactions and 3 genes.
Reactions are grouped by the subsystem they have in other AGORA2 strains.

- N-Acetyl-D-galactosaminyl-1,4-beta-N-acetylneuraminyl-2,3-alpha-D- galactosyl-1,4-beta-D-glucosylceramide + H2O <-> N-acetylneuraminate + GA2 in the cytoplasm. N-Acetyl-D-galactosaminyl-(N-acetylneuraminyl)-D-galactosyl-D-glucosylceramide Hydrolase, encoded by WP_003113557.1.
- beta-D-Galactosyl-1,4-beta-D-glucosylceramide + N-acetylneuraminate <-> alpha-N-acetylneuraminosyl-(2->3)-beta-D-galactosyl-(1->4)-beta-D-glucosylceramide(1-) + H2O in the cytoplasm. (N-Acetylneuraminyl)-D-galactosyl-D-glucosylceramide hydrolase, encoded by WP_003113557.1.
- N-acetylneuraminosyl-D-galactosyl-N-acetyl-D-galactosaminyl-(N-acetylneuraminosyl)-D-galactosyl-D-glucosylceramide dianion + H2O -> N-acetylneuraminate + ganglioside GM1 in the cytoplasm. Sialidase, Cytosol (Neu2), encoded by WP_003113557.1.
- N-acylsphingosine + Phosphatidylcholine -> diglyceride + sphingomyelin betaine in the cytoplasm. Sphingomyelin Synthase (Homo Sapiens), encoded by WP_003092115.1.
- N-methylethanolaminium phosphate(1-) + S-Adenosyl-L-methionine <-> Phosphodimethylethanolamine + S-Adenosyl-L-homocysteine + 2 H+ in the cytoplasm. S-Adenosyl-L-Methionine:Methylethanolamine Phosphate N-Methyltransferase (EC 2.1.1.103), encoded by WP_003113243.1.
- Phosphodimethylethanolamine + S-Adenosyl-L-methionine <-> S-Adenosyl-L-homocysteine + choline phosphate(1-) in the cytoplasm. S-Adenosyl-L-Methionine:Phosphodimethylethanolamine N-Methyltransferase (EC 2.1.1.103), encoded by WP_003113243.1.

Genes: WP_003113557.1, WP_003092115.1, WP_003113243.1